One subsystem of EMBL GEMs Mesoflavibacter zeaxanthinifaciens DSM 18436, a genome-scale metabolic model of Mesoflavibacter zeaxanthinifaciens DSM 18436: 8 reactions and 7 genes.
The model file names no subsystems; reactions are grouped by the subsystem or pathway that their identifiers have in BiGG, VMH, KEGG or MetaCyc, so a group may be only a fragment of its pathway.

reaction | equation | compartment | EC | gene rule | PMID
Glucose 6 phosphate isomerase | D-Glucose 6-phosphate ⇌ Beta D glucose 6 phosphate | cytosol | 5.3.1.9 | - | -
Ribose-5-phosphate isomerase | Alpha-D-Ribose 5-phosphate ⇌ D-Ribulose 5-phosphate | cytosol | 5.3.1.6 | WP_027879351.1 | -
Ribulose 5-phosphate 3-epimerase | D-Ribulose 5-phosphate ⇌ D-Xylulose 5-phosphate | cytosol | 5.1.3.1 | WP_027881034.1 | -
Transketolase | Alpha-D-Ribose 5-phosphate + D-Xylulose 5-phosphate ⇌ Glyceraldehyde 3-phosphate + Sedoheptulose 7-phosphate | cytosol | 2.2.1.1 | WP_027879985.1 and WP_027879986.1 | -
Transaldolase | Glyceraldehyde 3-phosphate + Sedoheptulose 7-phosphate ⇌ D-Erythrose 4-phosphate + D-Fructose 6-phosphate | cytosol | 2.2.1.2 | WP_027878791.1 | -
Sedoheptulose 1,7-bisphosphate D-glyceraldehyde-3-phosphate-lyase | Sedoheptulose 1,7-bisphosphate ⇌ Dihydroxyacetone phosphate + D-Erythrose 4-phosphate | cytosol | 4.1.2.13 | WP_027881043.1 | -
Transketolase | D-Erythrose 4-phosphate + D-Xylulose 5-phosphate ⇌ D-Fructose 6-phosphate + Glyceraldehyde 3-phosphate | cytosol | 2.2.1.1 | WP_027879985.1 and WP_027879986.1 | -
Phosphofructokinase (s7p) | ATP + Sedoheptulose 7-phosphate → ADP + H+ + Sedoheptulose 1,7-bisphosphate | cytosol | 2.7.1.11 | WP_027879056.1 | -

Genes: WP_027881043.1, WP_027879056.1, WP_027881034.1, WP_027879351.1, WP_027878791.1, WP_027879985.1, WP_027879986.1

Subsystem: Pentose phosphate pathway